EMBL GEMs Anaerotignum lactatifermentans DSM 14214: Cysteine Metabolism
Organism: Anaerotignum lactatifermentans DSM 14214
7 reactions and 7 genes.
The model file names no subsystems; reactions are grouped by the subsystem or pathway that their identifiers have in BiGG, VMH, KEGG or MetaCyc, so a group may be only a fragment of its pathway.

reaction | equation | compartment | EC | gene rule | PMID
AMPTASECG: Alanyl aminopeptidase (cys-gly) | Cys-Gly + H2O -> L-Cysteine + Glycine | cytosol | 3.4.13.18 | WP_072849165.1 or WP_072850813.1 | -
SADT2: Sulfate adenyltransferase | ATP + GTP + H2O + Sulfate -> Adenosine 5'-phosphosulfate + GDP + Phosphate + Diphosphate | cytosol | 2.7.7.4 | WP_072851242.1 | -
ADSK: Adenylyl-sulfate kinase | Adenosine 5'-phosphosulfate + ATP -> ADP + H+ + 3'-Phosphoadenylyl sulfate | cytosol | 2.7.1.25 | INF29_RS11670 [WP_054328689_1] | -
PAPSR: Phosphoadenylyl-sulfate reductase (thioredoxin) | 3'-Phosphoadenylyl sulfate + Reduced thioredoxin -> 2 H+ + Adenosine 3',5'-bisphosphate + Sulfite + Oxidized thioredoxin | cytosol | 1.8.4.8 | WP_072850128.1 | -
BPNT: 3',5'-bisphosphate nucleotidase | H2O + Adenosine 3',5'-bisphosphate -> AMP + Phosphate | cytosol | 3.1.3.7 | - | -
SERAT: Serine O-acetyltransferase | Acetyl-CoA + L-Serine <-> O-Acetyl-L-serine + CoA | cytosol | 2.3.1.30 | epsC [WP_072850055_1] | -
CYSS: Cysteine synthase | O-Acetyl-L-serine + Hydrogen sulfide -> Acetate + L-Cysteine + H+ | cytosol | 2.5.1.65 | WP_072850752.1 | -

Genes: INF29_RS11670, WP_072849165.1, WP_072850813.1, WP_072850752.1, WP_072850128.1, WP_072851242.1, epsC